Metabolic pathways - Renibacterium salmoninarum (part 7 of 7)
KEGG pathway rsa01100
Organism: Renibacterium salmoninarum (Prokaryotes > Bacteria > Actinomycetota > Renibacterium)
The steps and any description are KEGG's general ones. This genome's genes are matched to them by orthology.

## Other genes on the map
RSal33209_2891: penicillin-binding protein [K05364]
RSal33209_0191: D-alanyl-D-alanine carboxypeptidase [K07258; EC 3.4.16.4]
RSal33209_3222: D-alanyl-meso-diaminopimelate endopeptidase [K07259; EC 3.4.16.4, 3.4.21.-]
RSal33209_0714: D-alanyl-D-alanine metallocarboxypeptidase [K07260; EC 3.4.17.14]
RSal33209_1733: D-alanyl-D-alanine metallocarboxypeptidase [K07260; EC 3.4.17.14]
RSal33209_1582: cytochrome c oxidase polypeptide IV [K27109; EC 7.1.1.9]

## Modules complete in this genome
Valine/isoleucine biosynthesis, pyruvate => valine / 2-oxobutanoate => isoleucine (M00019)
Serine biosynthesis, glycerate-3P => serine (M00020)
Cysteine biosynthesis, serine => cysteine (M00021)
GABA (gamma-Aminobutyrate) shunt (M00027)
Histidine biosynthesis, PRPP => histidine (M00026)
Ornithine biosynthesis, glutamate => ornithine (M00028)
De novo purine biosynthesis, PRPP + glutamine => IMP (M00048)
Adenine ribonucleotide biosynthesis, IMP => ADP,ATP (M00049)
Guanine ribonucleotide biosynthesis, IMP => GDP,GTP (M00050)
Pyrimidine ribonucleotide biosynthesis, UMP => UDP/UTP,CDP/CTP (M00052)
Deoxyribonucleotide biosynthesis, ADP/GDP/CDP/UDP => dATP/dGTP/dCTP/dUTP (M00053)
beta-Oxidation, acyl-CoA synthesis (M00086)
C1-unit interconversion, prokaryotes (M00140)
Succinate dehydrogenase, prokaryotes (M00149)
Citrate cycle, first carbon oxidation, oxaloacetate => 2-oxoglutarate (M00010)
Citrate cycle, second carbon oxidation, 2-oxoglutarate => oxaloacetate (M00011)
Glycolysis, core module involving three-carbon compounds (M00002)
Gluconeogenesis, oxaloacetate => fructose-6P (M00003)
Pentose phosphate pathway (Pentose phosphate cycle) (M00004)
PRPP biosynthesis, ribose-5P => PRPP (M00005)
Pentose phosphate pathway, oxidative phase, glucose-6P => ribulose-5P (M00006)
Glycolysis (Embden-Meyerhof pathway), glucose => pyruvate (M00001)
Pentose phosphate pathway, non-oxidative phase, fructose-6P => ribose-5P (M00007)
Citrate cycle (TCA cycle, Krebs cycle) (M00009)
Proline biosynthesis, glutamate => proline (M00015)
Lysine biosynthesis, succinyl-DAP pathway, aspartate => lysine (M00016)
Methionine biosynthesis, aspartate => homoserine => methionine (M00017)
Threonine biosynthesis, aspartate => homoserine => threonine (M00018)
Coenzyme A biosynthesis, pantothenate => CoA (M00120)
Biotin biosynthesis, pimeloyl-ACP/CoA => biotin (M00123)
Cytochrome bc1 complex respiratory unit (M00151)
Cytochrome c oxidase, prokaryotes (M00155)
Glycine cleavage system (M00621)
Galactose degradation, Leloir pathway, galactose => alpha-D-glucose-1P (M00632)
UDP-Gal biosynthesis, Gal => UDP-Gal (M00554)
Isoleucine biosynthesis, threonine => 2-oxobutanoate => isoleucine (M00570)
F-type ATPase, prokaryotes and chloroplasts (M00157)
Leucine biosynthesis, 2-oxoisovalerate => 2-oxoisocaproate (M00432)
beta-Oxidation (M00087)
Arginine biosynthesis, ornithine => arginine (M00844)
Siroheme biosynthesis, glutamyl-tRNA => siroheme (M00846)
Lipoic acid biosynthesis, plants and bacteria, octanoyl-ACP => dihydrolipoyl-E2/H (M00881)
Pyrimidine deoxyribonucleotide biosynthesis, UDP => dTTP (M00938)
UDP-L-FucNAc biosynthesis, UDP-GlcNAc => UDP-L-FucNAc (M00923)
Proline degradation, proline => glutamate (M00970)
UDP-GlcNAc biosynthesis, prokaryotes, Fru-6P => UDP-GlcNAc (M00909)
Pyridoxal phosphate biosynthesis, R5P + glyceraldehyde-3P + glutamine => pyridoxal-P (M00916)
UDP-MurNAc biosynthesis, Fru-6P => UDP-MurNAc (M00995)
UDP-Galf biosynthesis, UDP-Glc => UDP-Galf (M01004)
Methylcitrate cycle (M00982)
GDP-Man biosynthesis, Fru-6P => GDP-Man (M01000)

## Related pathways
Glycolysis / Gluconeogenesis; Citrate cycle (TCA cycle); Pentose phosphate pathway; Pentose and glucuronate interconversions; Fructose and mannose metabolism; Galactose metabolism; Ascorbate and aldarate metabolism; Fatty acid biosynthesis; Fatty acid elongation; Fatty acid degradation; Ubiquinone and other terpenoid-quinone biosynthesis; Oxidative phosphorylation; Arginine biosynthesis; Purine metabolism; Pyrimidine metabolism; Alanine, aspartate and glutamate metabolism; Glycine, serine and threonine metabolism; Monobactam biosynthesis; Cysteine and methionine metabolism; Valine, leucine and isoleucine degradation; Valine, leucine and isoleucine biosynthesis; Lysine biosynthesis; Lysine degradation; Arginine and proline metabolism; Carbapenem biosynthesis; Histidine metabolism; Tyrosine metabolism; Phenylalanine metabolism; Chlorocyclohexane and chlorobenzene degradation; Benzoate degradation; Fluorobenzoate degradation; Tryptophan metabolism; Phenylalanine, tyrosine and tryptophan biosynthesis; Novobiocin biosynthesis; beta-Alanine metabolism; Taurine and hypotaurine metabolism; Selenocompound metabolism; Cyanoamino acid metabolism; D-Amino acid metabolism; Glutathione metabolism; Starch and sucrose metabolism; Other glycan degradation; Other types of O-glycan biosynthesis; Mannose type O-glycan biosynthesis; Amino sugar and nucleotide sugar metabolism; Streptomycin biosynthesis; O-Antigen nucleotide sugar biosynthesis; Exopolysaccharide biosynthesis; Peptidoglycan biosynthesis; Teichoic acid biosynthesis; Glycerolipid metabolism; Inositol phosphate metabolism; Glycerophospholipid metabolism; alpha-Linolenic acid metabolism; Sphingolipid metabolism; Pyruvate metabolism; Toluene degradation; Chloroalkane and chloroalkene degradation; Aminobenzoate degradation; Glyoxylate and dicarboxylate metabolism; Nitrotoluene degradation; Propanoate metabolism; Butanoate metabolism; C5-Branched dibasic acid metabolism; One carbon pool by folate; Methane metabolism; Carbon fixation by Calvin cycle; Other carbon fixation pathways; Thiamine metabolism; Riboflavin metabolism; Vitamin B6 metabolism; Nicotinate and nicotinamide metabolism; Pantothenate and CoA biosynthesis; Biotin metabolism; Lipoic acid metabolism; Folate biosynthesis; Porphyrin metabolism; Terpenoid backbone biosynthesis; Limonene degradation; Pinene, camphor and geraniol degradation; Nitrogen metabolism; Sulfur metabolism; Caprolactam degradation; Biosynthesis of various other secondary metabolites; Biosynthesis of unsaturated fatty acids; Biosynthesis of enediyne antibiotics
